1260222.3 (emmamglass/Bacterial_Pathogens_GENRE_Database): Galactose metabolism
Organism: Chlamydia trachomatis IU824
4 reactions and 1 gene.
The model file names no subsystems; reactions are grouped by the subsystem or pathway that their identifiers have in BiGG, VMH, KEGG or MetaCyc, so a group may be only a fragment of its pathway.
Identifiers like ctd:CTDEC_0205 are KEGG genes, often of other species, which seem to stand in for this genome's matching genes.

- D-Tagatose 6-phosphate + CTP <=> D-Tagatose 1,6-biphosphate + H+ + CDP in the cytosol. CTP:D-Tagatose 6-phosphate 1-phosphotransferase (EC 2.7.1.11), encoded by ctd:CTDEC_0205.
- ITP + D-Tagatose 6-phosphate <=> H+ + IDP + D-Tagatose 1,6-biphosphate in the cytosol. ITP:D-Tagatose 6-phosphate 1-phosphotransferase (EC 2.7.1.11), encoded by ctd:CTDEC_0205.
- UTP + D-Tagatose 6-phosphate <=> UDP + H+ + D-Tagatose 1,6-biphosphate in the cytosol. UTP:D-Tagatose 6-phosphate 1-phosphotransferase (EC 2.7.1.11), encoded by ctd:CTDEC_0205.
- ATP + D-Tagatose 6-phosphate <=> ADP + H+ + D-Tagatose 1,6-biphosphate in the cytosol. ATP:D-tagatose-6-phosphate 1-phosphotransferase (EC 2.7.1.11, 2.7.1.144, 2.7.1.56), encoded by ctd:CTDEC_0205.